One subsystem of AGORA2 Klebsiella pneumoniae G5 2, a genome-scale metabolic model of Klebsiella pneumoniae G5 2, version 2.01: 6 reactions and 11 genes.
Reactions are grouped by the subsystem they have in other AGORA2 strains.

1. Dimethylallyltranstransferase, EC 2.5.1.1
   Dimethylallyl diphosphate + Isopentenyl diphosphate -> Geranyl diphosphate + Diphosphate  (cytoplasm)
   Genes: unknown gene and (WP_004144907.1 or K689_RS0107945) and (WP_004144656.1 or K689_RS0101815) and unknown gene

2. Geranyltranstransferase, EC 2.5.1.10
   Geranyl diphosphate + Isopentenyl diphosphate -> Farnesyl diphosphate + Diphosphate  (cytoplasm)
   Genes: unknown genes and (WP_004144907.1 or K689_RS0107945) and (K689_RS0101815 or WP_004144656.1)) or K689_RS0101815 or WP_004144656.1

3. Farnesyltranstransferase, EC 2.5.1.29
   Farnesyl diphosphate + Isopentenyl diphosphate -> 2-trans,6-trans,10-trans-geranylgeranyl diphosphate(3-) + Diphosphate  (cytoplasm)
   Genes: K689_RS0107945 or WP_004144907.1

4. Farnesyltranstransferase (Trans, Trans, Cis-Geranylgeranyl Diphosphate-Generating), EC 2.5.1.-
   Farnesyl diphosphate + Isopentenyl diphosphate -> Diphosphate + trans,trans,cis-Geranylgeranyl diphosphate  (cytoplasm)
   Genes: K689_RS0120340

5. Squalene epoxidase (nad[c])
   proton + Nicotinamide adenine dinucleotide - reduced + O2 + squalene -> (S)-2,3-epoxysqualene + Water + Nicotinamide adenine dinucleotide  (cytoplasm)
   Genes: WP_002907771.1 or WP_004151785.1 or WP_002882894.1 or WP_004184268.1

6. (S)-2,3-epoxysqualene synthase, EC 5.4.99.7
   lanosterol -> (S)-2,3-epoxysqualene  (cytoplasm)
   Genes: WP_004898509.1 or K689_RS0102705

Subsystem: Cholesterol metabolism